One carbon pool by folate in Deinococcus peraridilitoris (strain DSM 19664 / LMG 22246 / CIP 109416 / KR-200)
Subsystem of Path2Models BMID000000142150, a genome-scale metabolic model of Deinococcus peraridilitoris (strain DSM 19664 / LMG 22246 / CIP 109416 / KR-200). It holds 16 reactions and 12 genes.
The model assigns no subsystems; reactions are grouped by the KEGG pathway of their KEGG reaction, so a group may be only a fragment of its pathway. Arrows are two-way because the pipeline did not curate directions.

reaction | equation | compartment | EC | gene rule | PMID
MNXR16754_i: 5,10-methylenetetrahydrofolate,NADPH:dUMP C-methyltransferase | H(+) + (6R)-5,10-methylenetetrahydrofolate + dUMP + NADPH <-> dTMP + NADP(+) + (6S)-5,6,7,8-tetrahydrofolate | intracellular | 2.1.1.148 | Deipe_3024 | -
MNXR3642_i: 5,10-methylenetetrahydrofolate:NADP+ oxidoreductase | (6R)-5,10-methylenetetrahydrofolate + NADP(+) <-> (6R)-5,10-methenyltetrahydrofolate + NADPH | intracellular | 1.5.1.5 | Deipe_3672 or Deipe_3729 | -
MNXR15637_i: R04326 | H2O + N(1)-(5-phospho-D-ribosyl)glycinamide(1-) + (6R)-5,10-methenyltetrahydrofolate <-> 2 H(+) + N(2)-formyl-N(1)-(5-phospho-D-ribosyl)glycinamide(2-) + (6S)-5,6,7,8-tetrahydrofolate | intracellular | 2.1.2.2 | Deipe_3388 | -
MNXR2551_i: 10-Formyltetrahydrofolate:5'-phosphoribosylglycinamide formyltransferase | H(+) + N(2)-formyl-N(1)-(5-phospho-D-ribosyl)glycinamide(2-) + (6S)-5,6,7,8-tetrahydrofolate <-> 10-formyltetrahydrofolate(2-) + N(1)-(5-phospho-D-ribosyl)glycinamide(1-) | intracellular | 2.1.2.2 | Deipe_3388 or Deipe_3728 | -
MNXR588_i: 10-Formyltetrahydrofolate:5'-phosphoribosyl-5-amino-4-imidazolecarboxamide formyltransferase | 10-formyltetrahydrofolate(2-) + 5-amino-1-(5-phospho-D-ribosyl)imidazole-4-carboxamide(2-) <-> 5-formamido-1-(5-phospho-D-ribosyl)imidazole-4-carboxamide(2-) + (6S)-5,6,7,8-tetrahydrofolate | intracellular | 2.1.2.3 | Deipe_3728 or Deipe_3388 | -
MNXR2619_i: 5,10-Methylenetetrahydrofolate:glycine hydroxymethyltransferase | (6R)-5,10-methylenetetrahydrofolate + H2O + glycine <-> L-serine + (6S)-5,6,7,8-tetrahydrofolate | intracellular | 2.1.2.1 | Deipe_3442 or Deipe_2657 | -
MNXR55550_i: S-aminomethyldihydrolipoylprotein:(6S)-tetrahydrofolate aminomethyltransferase (ammonia-forming) | NH4(+) + dihydrolipoylprotein + (6R)-5,10-methylenetetrahydrofolate <-> (6S)-5,6,7,8-tetrahydrofolate + S(8)-aminomethyldihydrolipoylprotein | intracellular | 2.1.2.10 | Deipe_2657 or Deipe_3442 | -
MNXR3495_i: 5-Methyltetrahydrofolate:L-homocysteine S-methyltransferase | L-methionine zwitterion + (6S)-5,6,7,8-tetrahydrofolate <-> homocysteine zwitterion + 5-methyltetrahydrofolate(2-) | intracellular | 2.1.1.13, 2.1.1.14 | Deipe_3604 | -
MNXR2317_i: 10-Formyltetrahydrofolate amidohydrolase | H2O + 10-formyltetrahydrofolate(2-) <-> H(+) + formate + (6S)-5,6,7,8-tetrahydrofolate | intracellular | 3.5.1.10 | Deipe_2871 | -
MNXR2319_i: Formate:tetrahydrofolate ligase (ADP-forming) | ATP + formate + (6S)-5,6,7,8-tetrahydrofolate <-> 10-formyltetrahydrofolate(2-) + ADP + phosphate | intracellular | 3.5.4.9, 6.3.4.3 | Deipe_3388 or Deipe_3728 | -
MNXR3641_i: 5,10-Methenyltetrahydrofolate 5-hydrolase (decyclizing) | H2O + (6R)-5,10-methenyltetrahydrofolate <-> H(+) + 10-formyltetrahydrofolate(2-) | intracellular | 3.5.4.9, 6.3.4.3 | Deipe_3672 or Deipe_3729 | -
MNXR55425_i: 10-Formyltetrahydrofolate:L-methionyl-tRNA N-formyltransferase | (6S)-5,6,7,8-tetrahydrofolate + N-formylmethionyl-tRNA(fMet) <-> 10-formyltetrahydrofolate(2-) + Met-tRNA(Met) | intracellular | 2.1.2.9 | Deipe_2391 | -
MNXR14750_i: 5,10-Methylenetetrahydrofolate:D-alanine 2-hydroxymethyltransferase | D-alanine zwitterion + (6R)-5,10-methylenetetrahydrofolate + H2O <-> 2-methylserine zwitterion + (6S)-5,6,7,8-tetrahydrofolate | intracellular | 2.1.2.7 | Deipe_2657 or Deipe_3442 | -
MNXR55443_i: 5-Formyltetrahydrofolate cyclo-ligase (ADP-forming) | H(+) + ATP + 5-Formyltetrahydrofolate <-> H(+) + (6R)-5,10-methenyltetrahydrofolate + ADP + phosphate | intracellular | 6.3.3.2 | Deipe_1847 or Deipe_2459 | -
MNXR55428_i: S-Aminomethyldihydrolipoylprotein:(6S)-tetrahydrofolate aminomethyltransferase (ammonia-forming) | H2O + (6R)-5,10-methenyltetrahydrofolate <-> H(+) + 5-Formyltetrahydrofolate | intracellular | 2.1.2.10 | Deipe_2657 | -
MNXR3643_i: 5,10-methylenetetrahydrofolate:NAD+ oxidoreductase | (6R)-5,10-methylenetetrahydrofolate + NAD(+) <-> NADH(2-) + (6R)-5,10-methenyltetrahydrofolate | intracellular | 1.5.1.15, 1.5.1.5 | Deipe_3672 or Deipe_3729 | -

Genes: Deipe_3388, Deipe_3728, Deipe_3024, Deipe_3442, Deipe_2657, Deipe_3604, Deipe_2871, Deipe_3672, Deipe_3729, Deipe_1847, Deipe_2459, Deipe_2391